blankName (SysBioChalmers/Yarrowia_Multifactor): Glycerophospholipid metabolism
Organism: Yarrowia lipolytica CLIB122
68 reactions and 28 genes.

reaction | equation | compartment | EC | gene rule | PMID
PC phospholipase B | H2O + phosphatidylcholine → 1-acylglycerophosphocholine + fatty acid + H+_p+1 | cell envelope | - | YALI0E16060g | -
LPC phospholipase B | H2O + 1-acylglycerophosphocholine → sn-glycero-3-phosphocholine + fatty acid + H+_p+1 | cell envelope | - | YALI0E16060g | -
LPC phospholipase B | H2O + 1-acylglycerophosphocholine → sn-glycero-3-phosphocholine + fatty acid + H+_p+1 | cell envelope | - | YALI0D08206g | -
LPC phospholipase B | H2O + 1-acylglycerophosphocholine → sn-glycero-3-phosphocholine + fatty acid + H+_p+1 | cell envelope | - | YALI0B01771g | -
LPC phospholipase B | H2O + 1-acylglycerophosphocholine → sn-glycero-3-phosphocholine + fatty acid + H+_p+1 | cell envelope | - | YALI0E22462g | -
PC phospholipase B | H2O + phosphatidylcholine → 1-acylglycerophosphocholine + fatty acid + H+_p+1 | cell envelope | - | YALI0D08206g | -
PC phospholipase B | H2O + phosphatidylcholine → 1-acylglycerophosphocholine + fatty acid + H+_p+1 | cell envelope | - | YALI0B01771g | -
PC phospholipase B | H2O + phosphatidylcholine → 1-acylglycerophosphocholine + fatty acid + H+_p+1 | cell envelope | - | YALI0E22462g | -
PE phospholipase B | H2O + phosphatidylethanolamine → fatty acid + 1-acylglycerophosphoethanolamine + H+_p+1 | cell envelope | - | YALI0E16060g | -
LPE phospholipase B | H2O + 1-acylglycerophosphoethanolamine → fatty acid + sn-glycero-3-phosphoethanolamine + H+_p+1 | cell envelope | - | YALI0E16060g | -
LPE phospholipase B | H2O + 1-acylglycerophosphoethanolamine → fatty acid + sn-glycero-3-phosphoethanolamine + H+_p+1 | cell envelope | - | YALI0D08206g | -
LPE phospholipase B | H2O + 1-acylglycerophosphoethanolamine → fatty acid + sn-glycero-3-phosphoethanolamine + H+_p+1 | cell envelope | - | YALI0B01771g | -
LPE phospholipase B | H2O + 1-acylglycerophosphoethanolamine → fatty acid + sn-glycero-3-phosphoethanolamine + H+_p+1 | cell envelope | - | YALI0E22462g | -
PE phospholipase B | H2O + phosphatidylethanolamine → fatty acid + 1-acylglycerophosphoethanolamine + H+_p+1 | cell envelope | - | YALI0D08206g | -
PE phospholipase B | H2O + phosphatidylethanolamine → fatty acid + 1-acylglycerophosphoethanolamine + H+_p+1 | cell envelope | - | YALI0B01771g | -
PE phospholipase B | H2O + phosphatidylethanolamine → fatty acid + 1-acylglycerophosphoethanolamine + H+_p+1 | cell envelope | - | YALI0E22462g | -
PS phospholipase B | H2O + phosphatidyl-L-serine → fatty acid + 1-acylglycerophosphoserine + H+_p+1 | cell envelope | - | YALI0E16060g | -
LPS phospholipase B | H2O + 1-acylglycerophosphoserine → fatty acid + sn-glycero-3-phosphoserine + H+_p+1 | cell envelope | - | YALI0E16060g | -
LPS phospholipase B | H2O + 1-acylglycerophosphoserine → fatty acid + sn-glycero-3-phosphoserine + H+_p+1 | cell envelope | - | YALI0D08206g | -
LPS phospholipase B | H2O + 1-acylglycerophosphoserine → fatty acid + sn-glycero-3-phosphoserine + H+_p+1 | cell envelope | - | YALI0B01771g | -
LPS phospholipase B | H2O + 1-acylglycerophosphoserine → fatty acid + sn-glycero-3-phosphoserine + H+_p+1 | cell envelope | - | YALI0E22462g | -
PS phospholipase B | H2O + phosphatidyl-L-serine → fatty acid + 1-acylglycerophosphoserine + H+_p+1 | cell envelope | - | YALI0D08206g | -
PS phospholipase B | H2O + phosphatidyl-L-serine → fatty acid + 1-acylglycerophosphoserine + H+_p+1 | cell envelope | - | YALI0B01771g | -
PS phospholipase B | H2O + phosphatidyl-L-serine → fatty acid + 1-acylglycerophosphoserine + H+_p+1 | cell envelope | - | YALI0E22462g | -
LPI phospholipase B | H2O + 1-acylglycerophosphoinositol → 1-(sn-glycero-3-phospho)-1D-myo-inositol + fatty acid + H+_p+1 | cell envelope | - | YALI0E16060g | -
LPI phospholipase B | H2O + 1-acylglycerophosphoinositol → 1-(sn-glycero-3-phospho)-1D-myo-inositol + fatty acid + H+_p+1 | cell envelope | - | YALI0D08206g | -
LPI phospholipase B | H2O + 1-acylglycerophosphoinositol → 1-(sn-glycero-3-phospho)-1D-myo-inositol + fatty acid + H+_p+1 | cell envelope | - | YALI0B01771g | -
LPI phospholipase B | H2O + 1-acylglycerophosphoinositol → 1-(sn-glycero-3-phospho)-1D-myo-inositol + fatty acid + H+_p+1 | cell envelope | - | YALI0E22462g | -
PC phospholipase D | H2O + phosphatidylcholine → choline + phosphatidate + H+_p+1 | cell envelope | - | YALI0E18898g | -
ethanolamine kinase | ATP + ethanolamine → H+_p+1 + ADP + O-phosphoethanolamine | cytoplasm | - | YALI0E16907g | -
choline phosphate cytididyltransferase | H+_p+1 + choline phosphate + CTP → diphosphate + CDP-choline | cytoplasm | - | YALI0D18271g | -
glycerol-3-phosphate dehydrogenase (NAD) | H+_p+1 + NADH + dihydroxyacetone phosphate → NAD + glycerol 3-phosphate | cytoplasm | - | YALI0B02948g | -
phosphoethanolamine cytidyltransferase | H+_p+1 + CTP + O-phosphoethanolamine → diphosphate + CDP-ethanolamine | cytoplasm | - | YALI0C06303g | -
glycerol-3-phosphate/dihydroxyacetone phosphate acyltransferase | acyl-CoA + dihydroxyacetone phosphate → CoA + acylglycerone phosphate | endoplasmic reticulum membrane | - | YALI0C00209g | -
glycerol-3-phosphate/dihydroxyacetone phosphate acyltransferase | acyl-CoA + dihydroxyacetone phosphate → acylglycerone phosphate + CoA | lipid particle | - | YALI0C00209g | -
glycerol-3-phosphate/dihydroxyacetone phosphate acyltransferase | acyl-CoA + glycerol 3-phosphate → CoA + 1-acyl-sn-glycerol 3-phosphate | endoplasmic reticulum membrane | - | YALI0C00209g | -
glycerophosphodiester phosphodiesterase (glycerophosphocholine) | H2O + sn-glycero-3-phosphocholine → H+_p+1 + choline + glycerol 3-phosphate | cytoplasm | - | YALI0E32791g | -
choline kinase | ATP + choline → H+_p+1 + ADP + choline phosphate | cytoplasm | - | YALI0E16907g | -
phosphatidylserine decarboxylase | H+_p+1 + phosphatidyl-L-serine → CO2 + phosphatidylethanolamine | Golgi membrane | - | YALI0D03480g | -
phosphatidylserine decarboxylase | H+_p+1 + phosphatidyl-L-serine → CO2 + phosphatidylethanolamine | vacuolar membrane | - | YALI0D03480g | -
phospholipase D | H2O + phosphatidylcholine → choline + phosphatidate + H+_p+1 | cell envelope | - | YALI0E18898g | -
cardiolipin synthase | phosphatidylglycerol + CDP-diacylglycerol → CMP + cardiolipin + H+_p+1 | mitochondrial membrane | - | YALI0F23837g | -
CL phospholipase | H2O + cardiolipin → monolysocardiolipin + fatty acid + H+_p+1 | mitochondrial membrane | - | YALI0D17842g | -
MLCL:PC acyltransferase | monolysocardiolipin + phosphatidylcholine → cardiolipin + 1-acylglycerophosphocholine | mitochondrial membrane | - | YALI0C14036g | -
MLCL:PC acyltransferase (reversible) | cardiolipin + 1-acylglycerophosphocholine → monolysocardiolipin + phosphatidylcholine | mitochondrial membrane | - | YALI0C14036g | -
lysoPC acyltransferase, mitochondrial membrane | 1-acylglycerophosphocholine + acyl-CoA → phosphatidylcholine + CoA | mitochondrial membrane | - | - | -
lysophosphatidylcholine acyltransferase | 1-acylglycerophosphocholine + acyl-CoA → phosphatidylcholine + CoA | mitochondrial membrane | - | - | -
CDP-diacylglycerol synthase | CTP + H+_p+1 + phosphatidate → CDP-diacylglycerol + diphosphate | mitochondrial membrane | - | YALI0E14443g | -
CDP-diacylglycerol synthase (reversible) | CDP-diacylglycerol + diphosphate → CTP + H+_p+1 + phosphatidate | mitochondrial membrane | - | YALI0E14443g | -
phosphatidylserine decarboxylase | H+_p+1 + phosphatidyl-L-serine → CO2 + phosphatidylethanolamine | mitochondrial membrane | - | YALI0D21604g | -
phosphatidylglycerolphosphate synthase | glycerol 3-phosphate + CDP-diacylglycerol → CMP + 3-(3-sn-phosphatidyl)-sn-glycerol 1-phosphate + H+_p+1 | mitochondrial membrane | - | YALI0E14102g | -
PGP phosphatase | H2O + 3-(3-sn-phosphatidyl)-sn-glycerol 1-phosphate → phosphate + phosphatidylglycerol | mitochondrial membrane | - | YALI0A14157g | -
PG phospholipase C | H2O + phosphatidylglycerol → glycerol 3-phosphate + diglyceride + H+_p+1 | mitochondrial membrane | - | YALI0F08217g | -
CDP-diacylglycerol synthase | CTP + H+_p+1 + phosphatidate → CDP-diacylglycerol + diphosphate | endoplasmic reticulum membrane | - | YALI0E14443g | -
CDP-diacylglycerol synthase (reversible) | CDP-diacylglycerol + diphosphate → CTP + H+_p+1 + phosphatidate | endoplasmic reticulum membrane | - | YALI0E14443g | -
phosphatidylinositol synthase | myo-inositol + CDP-diacylglycerol → CMP + 1-phosphatidyl-1D-myo-inositol + H+_p+1 | endoplasmic reticulum membrane | - | YALI0F20328g | -
PS synthase | L-serine + CDP-diacylglycerol → CMP + phosphatidyl-L-serine + H+_p+1 | endoplasmic reticulum membrane | - | YALI0D08514g | -
choline/ethanolaminephosphotransferase | CDP-ethanolamine + diglyceride → CMP + phosphatidylethanolamine + H+_p+1 | endoplasmic reticulum membrane | - | YALI0C10989g | -
PE diacylglycerol acyltransferase | phosphatidylethanolamine + diglyceride → triglyceride + 1-acylglycerophosphoethanolamine | endoplasmic reticulum membrane | - | YALI0E16797g | -
PE diacylglycerol acyltransferase (reversible) | triglyceride + 1-acylglycerophosphoethanolamine → phosphatidylethanolamine + diglyceride | endoplasmic reticulum membrane | - | YALI0E16797g | -
phosphatidylethanolamine methyltransferase | S-adenosyl-L-methionine + phosphatidylethanolamine → S-adenosyl-L-homocysteine + phosphatidyl-N-methylethanolamine + H+_p+1 | endoplasmic reticulum membrane | - | YALI0E06061g | -
phospholipid methyltransferase | S-adenosyl-L-methionine + phosphatidyl-N-methylethanolamine → S-adenosyl-L-homocysteine + phosphatidyl-N,N-dimethylethanolamine + H+_p+1 | endoplasmic reticulum membrane | - | YALI0E12441g | -
phospholipid methyltransferase | S-adenosyl-L-methionine + phosphatidyl-N,N-dimethylethanolamine → S-adenosyl-L-homocysteine + phosphatidylcholine + H+_p+1 | endoplasmic reticulum membrane | - | YALI0E12441g | -
PC phospholipase B | H2O + phosphatidylcholine → 1-acylglycerophosphocholine + fatty acid + H+_p+1 | endoplasmic reticulum membrane | - | YALI0B11044g | -
LPC phospholipase B | H2O + 1-acylglycerophosphocholine → sn-glycero-3-phosphocholine + fatty acid + H+_p+1 | endoplasmic reticulum membrane | - | YALI0B11044g | -
cholinephosphotransferase | CDP-choline + diglyceride → CMP + phosphatidylcholine + H+_p+1 | endoplasmic reticulum membrane | - | YALI0C10989g | -
glycerol-3-phosphate dehydrogenase (fad) | FAD + glycerol 3-phosphate → dihydroxyacetone phosphate + FADH2 | mitochondrion | - | YALI0B13970g | -
glycerol-3-phosphate dehydrogenase (NAD) | H+_p+1 + NADH + dihydroxyacetone phosphate → NAD + glycerol 3-phosphate | mitochondrion | - | YALI0B02948g | -

Genes: YALI0F23837g, YALI0A14157g, YALI0E14443g, YALI0D17842g, YALI0C14036g, YALI0E16907g, YALI0D18271g, YALI0C10989g, YALI0E16797g, YALI0B11044g, YALI0E16060g, YALI0D08206g, YALI0B01771g, YALI0E22462g, YALI0F08217g, YALI0E18898g, YALI0B13970g, YALI0B02948g, YALI0C00209g, YALI0E32791g, YALI0E06061g, YALI0E14102g, YALI0F20328g, YALI0D21604g, YALI0D03480g, YALI0D08514g, YALI0C06303g, YALI0E12441g